Pathway: O-Antigen nucleotide sugar biosynthesis - Streptococcus sp. A12
KEGG pathway stra00541
Organism: Streptococcus sp. A12 (Prokaryotes > Bacteria > Bacilli > Streptococcus)
Projected from a reference pathway through KEGG orthologs, so not all of it need apply to this organism.
Class: Metabolism > Glycan biosynthesis and metabolism

[dTDP-L-Rha biosynthesis, Glc-1P => dTDP-L-Rha (module M00793, complete in this genome)]
(1) D-Glucose 1-phosphate => dTDP-glucose. dTTP + D-Glucose 1-phosphate <=> Diphosphate + dTDP-glucose (R02328, EC 2.7.7.24). Catalysed by glucose-1-phosphate thymidylyltransferase: ATM98_01780.
(2) dTDP-glucose => dTDP-4-oxo-6-deoxy-D-glucose. dTDP-glucose <=> dTDP-4-oxo-6-deoxy-D-glucose + H2O (R06513, EC 4.2.1.46). Catalysed by dTDP-glucose 4,6-dehydratase: ATM98_01790.
(3) dTDP-4-oxo-6-deoxy-D-glucose <=> dTDP-4-dehydro-beta-L-rhamnose (R06514, EC 5.1.3.13). Catalysed by dTDP-4-dehydrorhamnose 3,5-epimerase: ATM98_01785.
(4) dTDP-4-dehydro-beta-L-rhamnose => dTDP-L-rhamnose. dTDP-L-rhamnose + NADP+ <=> dTDP-4-dehydro-beta-L-rhamnose + NADPH + H+ (R02777, EC 1.1.1.133). Catalysed by dTDP-4-dehydrorhamnose reductase: ATM98_03470.

[Further reactions]
N-Acetylneuraminate => N-Acetyl-D-mannosamine. N-Acetylneuraminate <=> N-Acetyl-D-mannosamine + Pyruvate (R01811, EC 4.1.3.3). Catalysed by N-acetylneuraminate lyase: ATM98_07350.
D-Glucose 1-phosphate <=> UDP-glucose. UTP + D-Glucose 1-phosphate <=> Diphosphate + UDP-glucose (R00289, EC 2.7.7.9). Catalysed by UTP--glucose-1-phosphate uridylyltransferase: ATM98_06245.
N-Acetyl-alpha-D-glucosamine 1-phosphate => UDP-N-acetyl-alpha-D-glucosamine. UTP + N-Acetyl-alpha-D-glucosamine 1-phosphate <=> Diphosphate + UDP-N-acetyl-alpha-D-glucosamine (R00416, EC 2.7.7.23). Catalysed by bifunctional UDP-N-acetylglucosamine pyrophosphorylase / glucosamine-1-phosphate N-acetyltransferase: glmU (ATM98_00770).

[Modules complete in this genome]
dTDP-L-Rha biosynthesis, Glc-1P => dTDP-L-Rha (M00793)
